Serinicoccus-marinus (paromita98/RECONSTRUCTION-OF-GENOME-SCALE-METABOLIC-MODEL): bile acid biosynthesis, neutral pathway
Organism: Serinicoccus marinus
9 reactions.

- NAD + Androsterone <=> H+ + NADH + Androstanedione in the cytosol. Androsterone:NAD+ oxidoreductase (EC 1.1.1.213), no gene assigned.
- NADP + Androsterone <=> H+ + NADPH + Androstanedione in the cytosol. Androsterone:NADP+ oxidoreductase (EC 1.1.1.213), no gene assigned.
- NAD + 5beta-Cholestane-3alpha,7alpha-diol <=> H+ + NADH + 7alpha-Hydroxy-5beta-cholestan-3-one in the cytosol. 3alpha,7alpha-Dihydroxy-5beta-cholestane:NAD+ oxidoreductase (B-specific) (EC 1.1.1.213), no gene assigned.
- NADP + 5beta-Cholestane-3alpha,7alpha-diol <=> H+ + NADPH + 7alpha-Hydroxy-5beta-cholestan-3-one in the cytosol. 3alpha,7alpha-Dihydroxy-5beta-cholestane:NADP+ oxidoreductase (B-specific) (EC 1.1.1.213), no gene assigned.
- NAD + 3alpha,7alpha,12alpha-Trihydroxycoprostane <=> H+ + NADH + 7alpha,12alpha-Dihydroxy-5beta-cholestan-3-one in the cytosol. 3alpha,7alpha,12alpha-Trihydroxy-5beta-cholestane:NAD+ oxidoreductase (B-specific) (EC 1.1.1.213), no gene assigned.
- NADP + 3alpha,7alpha,12alpha-Trihydroxycoprostane <=> H+ + NADPH + 7alpha,12alpha-Dihydroxy-5beta-cholestan-3-one in the cytosol. 3alpha,7alpha,12alpha-Trihydroxy-5beta-cholestane:NADP+ oxidoreductase (B-specific) (EC 1.1.1.213), no gene assigned.
- H+ + NADPH + 5alpha-Pregnane-3,20-dione <=> NADP + 3-alpha-OH DHP in the cytosol. 3alpha-hydroxy-5alpha-pregnan-20-one:NADP+ 3-oxidoreductase(A-specific) (EC 1.1.1.213), no gene assigned.
- H+ + NADPH + Allopregnane-21-ol-3,20-dione <=> NADP + 5-alpha-THDOC in the cytosol. 3alpha,21-dihydroxy-5alpha-pregnan-20-one:NADP+ 3-oxidoreductase(A-specific) (EC 1.1.1.213), no gene assigned.
- H+ + NADPH + Allopregnan-20alpha-ol-3-one <=> NADP + Allopregnane-3alpha,20alpha-diol in the cytosol. 5alpha-pregnane-3alpha,20alpha-diol:NADP+ oxidoreductase(A-specific) (EC 1.1.1.213), no gene assigned.